One subsystem of AGORA2 Ruminococcaceae nov ERR2221149, a genome-scale metabolic model of Ruminococcaceae nov ERR2221149, version 2.01: 3 reactions and 6 genes.

reaction | equation | compartment | EC | gene rule | PMID
UTP-Glucose-1-Phosphate Uridylyltransferase | D-Glucose 1-phosphate + H+ + UTP <=> Diphosphate + UDPglucose | cytosol | 2.7.7.9 | ERR2221149.contigs.RAST.CDS.2162 | -
UDPglucose 4-Epimerase | UDPglucose <=> UDP-D-galactose(2-) | cytosol | 5.1.3.2 | ERR2221149.contigs.RAST.CDS.835 or ERR2221149.contigs.RAST.CDS.301 | -
b-galactosidase | H2O + Lactose => D-Galactose + D-glucose | cytosol | 3.2.1.23 | ERR2221149.contigs.RAST.CDS.2545 or ERR2221149.contigs.RAST.CDS.794 or ERR2221149.contigs.RAST.CDS.135 | -

Subsystem: Galactose metabolism